EMBL GEMs Enterococcus hirae ATCC 9790: Methylglyoxal Metabolism
Organism: Enterococcus hirae ATCC 9790
4 reactions and 6 genes.
The model file names no subsystems; reactions are grouped by the subsystem or pathway that their identifiers have in BiGG, VMH, KEGG or MetaCyc, so a group may be only a fragment of its pathway.

reaction | equation | compartment | EC | gene rule | PMID
MGSA: Methylglyoxal synthase | Dihydroxyacetone phosphate -> Methylglyoxal + Phosphate | cytosol | 4.2.3.3 | I6I80_RS13060 or mgsA (can also be spontaneous) | -
ALR2: Aldose reductase (methylglyoxal) | H+ + Methylglyoxal + NADPH -> Acetol + NADP+ | cytosol | 1.1.1.- | I6I80_RS08840 | -
LGTHL: Lactoylglutathione lyase | Reduced glutathione + Methylglyoxal -> (R)-S-Lactoylglutathione | cytosol | 4.4.1.5 | gloA or gloA2 | -
GLYOX: Hydroxyacylglutathione hydrolase | H2O + (R)-S-Lactoylglutathione -> Reduced glutathione + H+ + D-Lactate | cytosol | 3.1.2.6 | I6I80_RS02925 | -

Genes: I6I80_RS08840, I6I80_RS02925, gloA, gloA2, I6I80_RS13060, mgsA